1019.4 (emmamglass/ProbioticsAndWomensHealth): Sulfur metabolism
Organism: Capnocytophaga sputigena
3 reactions and 3 genes.
The model file names no subsystems; reactions are grouped by the subsystem or pathway that their identifiers have in BiGG, VMH, KEGG or MetaCyc, so a group may be only a fragment of its pathway.
Identifiers like cspu:CGC55_09095 are KEGG genes, often of other species, which seem to stand in for this genome's matching genes.

1. L-Homocysteine Hydrogen-Sulfide-Lyase (Deaminating; 2-Oxobutanoate-Forming), EC 4.4.1.2
   Homocysteine + H2O -> 2-Oxobutyrate + NH3 + H+ + H2S  (cytosol)
   Genes: cspu:CGC55_09095

2. Phosphoadenylyl-Sulfate Reductase (Thioredoxin), EC 1.8.4.8
   3-phosphoadenylylsulfate + trdrd <-> Adenosine 3-5-bisphosphate + H+ + Sulfite + trdox  (cytosol)
   Genes: cspu:CGC55_09945

3. 3'-Phospho-5'-Adenylyl Sulfate 3'-Phosphohydrolase, EC 3.1.3.7
   H2O + 3-phosphoadenylylsulfate -> Phosphate + APS  (cytosol)
   Genes: cspu:CGC55_00370